One subsystem of Lreu_py_te (Lactobacillus_reuteri_MM41A_GEM), a genome-scale metabolic model of Limosilactobacillus reuteri: 12 reactions and 7 genes.
The model file names no subsystems; reactions are grouped by the subsystem or pathway that their identifiers have in BiGG, VMH, KEGG or MetaCyc, so a group may be only a fragment of its pathway.

1. cystathionine g lyase, EC 4.4.1.1
   L_Cystathionine + H2O -> 2-Oxobutanoate + L-Cysteine + Ammonium  (cytosol)
   Genes: MBLCLPDI_00320

2. cystathionine b lyase, EC 4.4.1.8
   L_Cystathionine + H2O -> L-Homocysteine + Ammonium + pyruvate  (cytosol)
   Genes: MBLCLPDI_00320

3. homocysteine S methyltransferase, EC 2.1.1, 2.1.1.10
   S-Adenosyl-L-methionine + L-Homocysteine -> S-Adenosyl-L-homocysteine + H+ + L-Methionine  (cytosol)
   Genes: MBLCLPDI_01170

4. adenosylhomocysteine nucleosidase, EC 3.2.2.9
   S-Adenosyl-L-homocysteine + H2O -> Adenine + S-Ribosyl-L-homocysteine  (cytosol)
   Genes: MBLCLPDI_00684

5. methionine adenosyltransferase, EC 2.5.1.6
   ATP(4-) + H2O + L-Methionine -> S-Adenosyl-L-methionine + phosphate + Diphosphate  (cytosol)
   Genes: MBLCLPDI_01433

6. Homocysteine S-methyltransferase, EC 2.1.1.-, 2.1.1.10
   S-Adenosyl-L-methionine + L-Homocysteine -> S-Adenosyl-L-homocysteine + H+ + L-Methionine  (cytosol)
   Genes: MBLCLPDI_00667
   Rhea 21820, 21821; KEGG R00650; MetaNetX MNXR100577

7. Methionine g lyase, EC 4.4.1.11
   H2O + L-Methionine -> 2-Oxobutanoate + Methanethiol + Ammonium  (cytosol)
   Genes: MBLCLPDI_00320
   Rhea 23800, 23801; KEGG R00654; MetaNetX MNXR101474

8. Methionine transaminase, EC 2.6.1.5, 2.6.1.57
   4-Methylthio-2-oxobutanoate + L-Glutamate <-> 2-Oxoglutarate + H+ + L-Methionine  (cytosol)
   Genes: MBLCLPDI_00832
   Rhea 25796, 25797; KEGG R07396; MetaNetX MNXR95923

9. homoserine O-trans-acetylase, EC 2.3.1.31
   Acetyl-CoA + L-Homoserine <-> O-Acetyl-L-homoserine + CoA  (cytosol)
   Genes: MBLCLPDI_01947

10. Cystathionine g lyase, EC 4.4.1.1
   L-Cystathionine + H2O -> 2-Oxobutanoate + L-Cysteine + Ammonium  (cytosol)
   Genes: MBLCLPDI_00320
   Rhea 14005, 14006; KEGG R01001; MetaNetX MNXR97012

11. Cystathionine b-lyase, EC 4.4.1.8
   L-Cystathionine + H2O -> L-Homocysteine + Ammonium + pyruvate  (cytosol)
   Genes: MBLCLPDI_00320
   Rhea 13965, 13966; KEGG R01286; MetaNetX MNXR96469

12. Homoserine O-succinyltransferase, EC 2.3.1.46
   L-Homoserine + Succinyl-CoA -> CoA + O-Succinyl-L-homoserine  (cytosol)
   Genes: MBLCLPDI_01947
   Rhea 22008, 22009; KEGG R01777; MetaNetX MNXR100741

Subsystem: Methionine Metabolism